KBase model GCF_000011245.1: genome-scale metabolic model of Oceanobacillus iheyensis HTE831

The model has 1268 reactions, 1125 metabolites and 873 genes. Metabolites by compartment: cytosol 1013, extracellular space 112.
The model file names no subsystems; reactions are grouped by the subsystem or pathway that their identifiers have in BiGG, VMH, KEGG or MetaCyc, so a group may be only a fragment of its pathway.

Subsystems (reactions, genes):
- Reactions with no subsystem: 231, 205
- Exchange and demand reactions: 114, 0
- Glycerophospholipid metabolism: 87, 14
- Transport: 72, 91
- Purine metabolism: 55, 42
- Pyrimidine metabolism: 54, 36
- Transport, Inner Membrane: 41, 69
- Fatty acid biosynthesis: 28, 21
- Glycolysis / Gluconeogenesis: 24, 33
- Valine, leucine and isoleucine degradation: 23, 26
- Arginine and proline metabolism: 22, 22
- Glycine, serine and threonine metabolism: 22, 32
- Porphyrin and chlorophyll metabolism: 21, 13
- Pentose phosphate pathway: 20, 24
- Phenylalanine, tyrosine and tryptophan biosynthesis: 19, 19
- Cysteine and methionine metabolism: 18, 17
- Fatty acid elongation: 17, 12
- Ubiquinone and other terpenoid-quinone biosynthesis: 16, 11
- Glyoxylate and dicarboxylate metabolism: 16, 25
- Folate biosynthesis: 15, 11
- Pentose and glucuronate interconversions: 14, 14
- Nicotinate and nicotinamide metabolism: 12, 9
- Citrate cycle (TCA cycle): 11, 9
- Pantothenate and CoA biosynthesis: 11, 10
- Histidine metabolism: 11, 16
- Propanoate metabolism: 11, 11
- Alanine, aspartate and glutamate metabolism: 11, 14
- Amino sugar and nucleotide sugar metabolism: 11, 14
- Terpenoid backbone biosynthesis: 10, 10
- Pyruvate metabolism: 9, 12
- Lysine biosynthesis: 9, 6
- Riboflavin metabolism: 9, 7
- Valine, leucine and isoleucine biosynthesis: 9, 7
- Oxidative Phosphorylation: 8, 10
- Thiamine metabolism: 8, 8
- Tyrosine metabolism: 8, 7
- Peptidoglycan biosynthesis: 7, 4
- Streptomycin biosynthesis: 7, 9
- Fructose and mannose metabolism: 7, 8
- beta-Alanine metabolism: 6, 13
- Vitamin B6 metabolism: 6, 7
- One carbon pool by folate: 6, 3
- Tryptophan metabolism: 5, 5
- Inorganic Ion Transport and Metabolism: 5, 8
- Ascorbate and aldarate metabolism: 5, 3
- Starch and sucrose metabolism: 4, 5
- Methane metabolism: 4, 7
- Transport, extracellular: 4, 3
- Glycerolipid metabolism: 4, 13
- Fatty Acid Degradation: 4, 13
- Synthesis and degradation of ketone bodies: 4, 8
- Naphthalene degradation: 4, 2
- Butanoate metabolism: 4, 9
- Phenylalanine metabolism: 3, 6
- Transport, Vacuolar: 3, 2
- Sulfur metabolism: 3, 3
- D-Alanine metabolism: 3, 3
- Galactose metabolism: 3, 5
- Lysine degradation: 3, 9
- Alternate Carbon Metabolism: 3, 4
- Nitrogen metabolism: 3, 2
- Citric Acid Cycle: 3, 4
- D-Glutamine and D-glutamate metabolism: 3, 3
- Biosynthesis of siderophore group nonribosomal peptides: 2, 2
- glycerol-3-phosphate to cytochrome bo oxidase electron transfer: 2, 1
- Taurine and hypotaurine metabolism: 2, 2
- Inositol phosphate metabolism: 2, 1
- Carbon fixation in photosynthetic organisms: 2, 3
- Aminobenzoate degradation: 2, 3
- Transport, periplasmatic: 2, 7
- superpathway of chorismate metabolism: 2, 1
- Glutathione metabolism: 2, 5
- Cofactor and Prosthetic Group Biosynthesis: 2, 2
- Carbohydrates and related molecules: 2, 3
- adenosylcobalamin biosynthesis II (aerobic): 2, 1
- aerobic respiration I (cytochrome c): 2, 6
- long-chain fatty acid activation: 2, 5
- Caffeine metabolism: 2, 0
- Benzoate degradation: 1, 1
- S-adenosyl-L-methionine cycle I: 1, 1
- (aminomethyl)phosphonate degradation: 1, 2
- Methionine Metabolism: 1, 1
- Cysteine Metabolism: 1, 2
- Amino acids and related molecules: 1, 1
- Polycyclic aromatic hydrocarbon degradation: 1, 1
- Purine and Pyrimidine Biosynthesis: 1, 2
- Cyanoamino acid metabolism: 1, 2
- glycerol degradation I: 1, 1
- Butirosin and neomycin biosynthesis: 1, 3
- Teichoic acid biosynthesis: 1, 2
- superpathway of phospholipid biosynthesis I (bacteria): 1, 2
- Peptidoglycan Metabolism: 1, 1
- Lipopolysaccharide biosynthesis: 1, 1
- Lipoic acid metabolism: 1, 1
- superoxide radicals degradation: 1, 3
- TCA cycle VII (acetate-producers): 1, 1
- Dioxin degradation: 1, 1
- rubber biosynthesis: 1, 1
- Alanine and Aspartate Metabolism: 1, 1
- glycerol degradation V: 1, 3
- heterolactic fermentation: 1, 2
- ATP biosynthesis: 1, 6
- superpathway of methylglyoxal degradation: 1, 2
- ophiobolin F biosynthesis: 1, 2
- enterobacterial common antigen biosynthesis: 1, 2
- Quinone Biosynthesis: 1, 2
- pyruvate to cytochrome bo oxidase electron transfer: 1, 1
- Methionine and cysteine metabolism: 1, 1
- Valine, leucine, and isoleucine metabolism: 1, 4
- Carbon fixation pathways in prokaryotes: 1, 3
- superpathway of cytosolic glycolysis (plants), pyruvate dehydrogenase and TCA cycle: 1, 2
- Channel-type facilitator: 1, 3
- Styrene degradation: 1, 1
- Nucleotide Metabolism: 1, 1
- arsenic detoxification (mammals): 1, 2
- superpathway of histidine, purine, and pyrimidine biosynthesis: 1, 2
- Transport, Outer Membrane Porin: 1, 1
- sedoheptulose bisphosphate bypass: 1, 1
- pentose phosphate pathway (oxidative branch) I: 1, 1
- Fatty acid activation: 1, 5
- poly(ribitol phosphate) wall teichoic acid biosynthesis I (B. subtilis): 1, 0
- L-lysine biosynthesis I: 1, 0
- Fatty acid synthesis: 1, 0

Biomass reaction GramPositiveBiomass auto biomass: 41.2914 ATP + 0.00793966 NAD + 0.00793966 NADP + 0.00793966 CoA + 0.00793966 FAD + 0.00793966 Pyridoxal phosphate + 0.00793966 S-Adenosyl-L-methionine + 0.261005 L-Glutamate + 0.00793966 Heme + 0.00793966 Mn2+ + 0.409331 Glycine + 0.00793966 Zn2+ + 0.267561 L-Alanine + 0.0424026 GTP + 0.323695 L-Lysine + 0.148326 L-Aspartate + 0.00793966 GSH + 0.00793966 Sulfate + 0.193398 L-Arginine + 0.0261242 CTP + 0.261005 L-Glutamine + 0.216753 L-Serine + 0.00793966 TPP + 0.00793966 Cu2+ + 0.113498 L-Methionine + 0.0282247 UTP + 0.00793966 Ca2+ + 0.0544956 L-Tryptophan + 0.176189 L-Phenylalanine + 41.257 H+ + 0.11104 L-Tyrosine + 0.056954 L-Cysteine + 0.00793966 Tetrahydrofolate + 0.00793966 Cl- + 0.34746 L-Leucine + 0.0172821 dATP + 0.00793966 Putrescine + 0.0819482 L-Histidine + 0.161028 L-Proline + 0.148326 L-Asparagine + 0.00793966 Co2+ + 0.307716 L-Valine + 0.186842 L-Threonine + 0.00793966 Calomide + 0.00793966 10-Formyltetrahydrofolate + 0.00793966 K+ + 0.00793966 Riboflavin + 0.00959522 dGTP + 0.00793966 Mg + 0.00793966 Spermidine + 0.270429 L-Isoleucine + 0.00793966 5-Methyltetrahydrofolate + 0.00959522 dCTP + 0.0172821 TTP + 0.00793966 Siroheme + 0.00180606 Bactoprenyl diphosphate + 0.00793966 Fe2+ + 0.00793966 fe3 + 0.00180606 tcam + 0.00793966 ACP + 0.00793966 2-Demethylmenaquinone 8 + 0.00793966 Menaquinone 8 + 0.00858713 phosphatidylethanolamine dioctadecanoyl + 0.00858713 Phosphatidylglycerol dioctadecanoyl + 0.00793966 Ubiquinone-8 + 0.00180606 Peptidoglycan polymer (n subunits) + 0.00180606 glycerol teichoic acid (n=45), linked, unsubstituted + 0.00180606 glycerol teichoic acid (n=45), linked, D-ala substituted + 0.00180606 glycerol teichoic acid (n=45), linked, glucose substituted + 0.00858713 Diisoheptadecanoylphosphatidylethanolamine + 0.00858713 Dianteisoheptadecanoylphosphatidylethanolamine + 0.00858713 Diisoheptadecanoylphosphatidylglycerol + 0.00858713 Dianteisoheptadecanoylphosphatidylglycerol + 0.00180606 Stearoyllipoteichoic acid (n=24), linked, unsubstituted + 0.00180606 Isoheptadecanoyllipoteichoic acid (n=24), linked, unsubstituted + 0.00180606 Anteisoheptadecanoyllipoteichoic acid (n=24), linked, unsubstituted + 0.00180606 Stearoyllipoteichoic acid (n=24), linked, glucose substituted + 0.00180606 Isoheptadecanoyllipoteichoic acid (n=24), linked, glucose substituted + 0.00180606 Anteisoheptadecanoyllipoteichoic acid (n=24), linked, glucose substituted + 0.00180606 Stearoyllipoteichoic acid (n=24), linked, N-acetyl-D-glucosamine + 0.00180606 Isoheptadecanoyllipoteichoic acid (n=24), linked, N-acetyl-D-glucosamine + 0.00180606 Anteisoheptadecanoyllipoteichoic acid (n=24), linked, N-acetyl-D-glucosamine + 0.00180606 Stearoyllipoteichoic acid (n=24), linked, D-alanine substituted + 0.00180606 Isoheptadecanoyllipoteichoic acid (n=24), linked, D-alanine substituted + 0.00180606 Anteisoheptadecanoyllipoteichoic acid (n=24), linked, D-alanine substituted + 0.00858713 Stearoylcardiolipin (B. subtilis) + 0.00858713 Isoheptadecanoylcardiolipin (B. subtilis) + 0.00858713 Anteisoheptadecanoylcardiolipin (B. subtilis) + Protein biosynthesis + DNA replication + RNA transcription => 45.354 H2O + 41.257 ADP + 41.2491 Phosphate + 0.184901 PPi + 0.00793966 Dimethylbenzimidazole + 0.00793966 Cobinamide + Biomass + 0.00793966 apo-ACP + 0.00722423 Peptidoglycan polymer (n-1 subunits)